1290.0 (lanl/friendlyNets): D-Glutamine and D-glutamate metabolism
Organism: Staphylococcus hominis
3 reactions and 3 genes.
The model file names no subsystems; reactions are grouped by the subsystem or pathway that their identifiers have in BiGG, VMH, KEGG or MetaCyc, so a group may be only a fragment of its pathway.

1. UDP-N-acetylmuramate:L-alanine ligase (ADP-forming), EC 6.3.2.8
   UDP-MurNAc + ATP + L-Alanine => UDP-N-acetylmuramoyl-L-alanine + ADP + Phosphate + H+  (cytosol)
   Genes: QKW66966.1

2. UDP-N-acetylmuramoyl-L-alanine:D-glutamate ligase(ADP-forming), EC 6.3.2.9
   ATP + D-Glutamate + UDP-N-acetylmuramoyl-L-alanine => ADP + Phosphate + H+ + UDP-N-acetylmuramoyl-L-alanyl-D-glutamate  (cytosol)
   Genes: QKW67440.1

3. glutamate racemase, EC 5.1.1.3
   L-Glutamate <=> D-Glutamate  (cytosol)
   Genes: QKW67459.1

Genes: QKW66966.1, QKW67440.1, QKW67459.1